Peptostreptococcaceae_MAG_01_testmultiplegenomes (TheMEMOLab/SalmonMicrobialGenomeAtlas_SMGA): Peptidoglycan biosynthesis
Organism: an organism or community that the file does not name
3 reactions.
The model file names no subsystems; reactions are grouped by the subsystem or pathway that their identifiers have in BiGG, VMH, KEGG or MetaCyc, so a group may be only a fragment of its pathway.

1. undecaprenyl diphosphate phosphohydrolase (R_rxn03901), EC 3.6.1.27
   H2O + Undecaprenyl diphosphate → 2 H+ + Phosphate + Undecaprenyl phosphate  (cytosol)
   Genes: unknown gene

2. UDP N acetylmuramoyl L alanyl gamma D glutamyl meso 2 6 diaminopimeloyl D alanyl D alanine undecaprenyl phosphate phospho N acetylmuramoyl pentapeptide transferase (R_rxn03904), EC 2.7.8.13
   UDP-N-acetylmuramoyl-L-alanyl-D-glutamyl-meso-2,6-diaminopimeloyl-D-alanyl-D-alanine + Undecaprenyl phosphate → UMP + Undecaprenyl-diphospho-N-acetylmuramoyl-L-alanyl-D-glutamyl-meso-2,6-diaminopimeloyl-D-alanyl-D-alanine  (cytosol)
   Genes: unknown gene

3. UDP N acetyl D glucosamine undecaprenyl diphospho N acetylmuramoyl L alanyl gamma D glutamyl meso 2 6 diaminopimeloyl D alanyl D alanine 4 beta N acetylglucosaminlytransferase (R_rxn03408), EC 2.4.1.227
   UDP-N-acetyl-D-glucosamine + Undecaprenyl-diphospho-N-acetylmuramoyl-L-alanyl-D-glutamyl-meso-2,6-diaminopimeloyl-D-alanyl-D-alanine → UDP + Undecaprenyl-diphospho-N-acetylmuramoyl-(N-acetylglucosamine)-L-ala-D-glu-meso-2,6-diaminopimeloyl-D-ala-D-ala  (cytosol)
   Genes: unknown gene